Pathway: Sulfur cycle - Reichenbachiella agarivorans
KEGG pathway rek01320
Organism: Reichenbachiella agarivorans (Prokaryotes > Bacteria > Bacteroidota > Reichenbachiella)
Derived from the reference map by orthology, which does not show that the pathway is active here.
Class: Pathway map

Assimilatory sulfate reduction, sulfate => H2S (module M00176, partly present)
Step 1: Sulfate => Adenylyl sulfate. ATP + Sulfate <=> Diphosphate + Adenylyl sulfate (R00529, EC 2.7.7.4). Catalysed by sulfate adenylyltransferase subunit 1: cysN (N6H18_06280); sulfate adenylyltransferase subunit 2: cysD (N6H18_06285).
Step 2: Adenylyl sulfate => 3'-Phosphoadenylyl sulfate. ATP + Adenylyl sulfate <=> ADP + 3'-Phosphoadenylyl sulfate (R00509, EC 2.7.1.25). Catalysed by adenylylsulfate kinase: cysC (N6H18_06290).
Step 3: 3'-Phosphoadenylyl sulfate => Sulfite. Thioredoxin + 3'-Phosphoadenylyl sulfate <=> Thioredoxin disulfide + Sulfite + Adenosine 3',5'-bisphosphate (R02021, EC 1.8.4.8). Catalysed by phosphoadenosine phosphosulfate reductase: N6H18_04835.
Step 4: Sulfite => Hydrogen sulfide. Reaction R00858 or R00859. No gene is listed for this step.
